Phenylpropanoid biosynthesis in Bacteroides helcogenes (strain ATCC 35417 / DSM 20613 / JCM 6297 / P 36-108)
Subsystem of Path2Models BMID000000141654, a genome-scale metabolic model of Bacteroides helcogenes (strain ATCC 35417 / DSM 20613 / JCM 6297 / P 36-108). It holds 2 reactions and 7 genes.
The model assigns no subsystems; reactions are grouped by the KEGG pathway of their KEGG reaction, so a group may be only a fragment of its pathway. Arrows are two-way because the pipeline did not curate directions.

- H2O + cis-beta-D-glucosyl-2-hydroxycinnamate <-> cis-2-coumarate + D-glucopyranose in the intracellular. beta-D-Glucosyl-2-coumarinate glucohydrolase (EC 3.2.1.21), encoded by Bache_0238 or Bache_0447 or Bache_0522 or Bache_0609 or Bache_1480 or Bache_1668 or Bache_R0042.
- H2O + coumarin <-> H(+) + cis-2-coumarate in the intracellular. R04999, no gene assigned.